Galactose metabolism in Coxiella burnetii (strain Dugway 5J108-111)
Subsystem of Path2Models BMID000000141532, a genome-scale metabolic model of Coxiella burnetii (strain Dugway 5J108-111). It holds 9 reactions and 9 genes.
The model assigns no subsystems; reactions are grouped by the KEGG pathway of their KEGG reaction, so a group may be only a fragment of its pathway. Arrows are two-way because the pipeline did not curate directions.

- alpha-D-glucose 6-phosphate(2-) ⇌ alpha-D-glucose 1-phosphate(2-) in the intracellular. alpha-D-Glucose 1-phosphate 1,6-phosphomutase (EC 5.4.2.10, 5.4.2.2, 5.4.2.5, 5.4.2.6, 5.4.2.8), encoded by CBUD_1786 or MetaCyc_GJTP_1883_MONOMER.
- H(+) + diphosphate(3-) + UDP-D-glucose(2-) ⇌ H(+) + UTP (3-) + alpha-D-glucose 1-phosphate(2-) in the intracellular. UTP:alpha-D-glucose-1-phosphate uridylyltransferase (EC 2.7.7.9), encoded by CBUD_0914 or MetaCyc_GJTP_973_MONOMER.
- alpha-D-galactose 1-phosphate(2-) + UDP-D-glucose(2-) ⇌ alpha-D-glucose 1-phosphate(2-) + UDP-alpha-D-galactose in the intracellular. UDP-glucose:alpha-D-galactose-1-phosphate uridylyltransferase (EC 2.7.7.12), no gene assigned.
- UDP-D-glucose(2-) ⇌ UDP-alpha-D-galactose in the intracellular. UDP-glucose 4-epimerase (EC 5.1.3.2), encoded by CBUD_0690 or CBUD_0894 or MetaCyc_GJTP_67_MONOMER.
- UDP-alpha-D-galactose ⇌ UDP-alpha-D-galactofuranose in the intracellular. UDP-D-galactopyranose furanomutase (EC 5.4.99.9), no gene assigned.
- 2 H(+) + D-tagatose 1,6-bisphosphate + UDP ⇌ UTP (3-) + D-tagatofuranose 6-phosphate(2-) in the intracellular. UTP:D-Tagatose 6-phosphate 1-phosphotransferase (EC 2.7.1.11), encoded by CBUD_1362 or CBUD_1738.
- H(+) + D-tagatose 1,6-bisphosphate + ADP ⇌ ATP + D-tagatofuranose 6-phosphate(2-) in the intracellular. ATP:D-tagatose-6-phosphate 1-phosphotransferase (EC 2.7.1.11, 2.7.1.144, 2.7.1.145, 2.7.1.56), encoded by CBUD_1362 or CBUD_1738.
- 2 H(+) + D-tagatose 1,6-bisphosphate + CDP ⇌ CTP(3-) + D-tagatofuranose 6-phosphate(2-) in the intracellular. CTP:D-Tagatose 6-phosphate 1-phosphotransferase (EC 2.7.1.11), encoded by CBUD_1362 or CBUD_1738.
- 2 H(+) + D-tagatose 1,6-bisphosphate + IDP ⇌ ITP(3-) + D-tagatofuranose 6-phosphate(2-) in the intracellular. ITP:D-Tagatose 6-phosphate 1-phosphotransferase (EC 2.7.1.11), encoded by CBUD_1362 or CBUD_1738.